adenosine deoxyribonucleotides de novo biosynthesis II in an organism or community that the file does not name
Subsystem of output_orthofinder_from_LF82 (PaulineGHG/aucomana), a genome-scale metabolic model of an organism or community that the file does not name. It holds 3 reactions and 6 genes.

1. ADP reductase
   ADP + a reduced thioredoxin → dADP + an oxidized thioredoxin + H2O  (cytosol)
   Genes: (SF2703) or (SF2704) or (SF2316) or (SF2317)

2. Nucleoside diphosphate kinase
   dADP + ATP → dATP + ADP  (cytosol)
   Genes: SF2564

3. Anaerobic ribonucleoside-triphosphate reductase
   formate + ATP + H+ → CO2 + dATP + H2O  (cytosol)
   Genes: SF4252

Genes: SF2703, SF2704, SF2316, SF2317, SF2564, SF4252